OptFlux repository model iPC815: Murein Recycling
Organism: an organism that the file does not name
27 reactions and 16 genes.

reaction | equation | compartment | EC | gene rule | PMID
MLTGY3pp: murein lytic transglycosylase (murein3p3p) (periplasm) | two linked disacharide tripeptide murein units (uncrosslinked; middle of chain) => 2 N-Acetyl-D-glucosamine(anhydrous)N-Acetylmuramyl-tripeptide | periplasm | - | (((YPO0452 or YPO1025) or YPO2957) or YPO2438) or YPO0954 | -
AGM3PApp: N-Acetyl-D-glucosamine(anhydrous)N-Acetylmuramyl-tripeptide amidase (periplasm) | H2O + N-Acetyl-D-glucosamine(anhydrous)N-Acetylmuramyl-tripeptide => N-Acetyl-D-glucosamine(anhydrous)N-Acetylmuramic acid + L-alanine-D-glutamate-meso-2;6-diaminoheptanedioate | periplasm | - | YPO1023 | -
3PEPTabcpp: tripeptide (LalaDgluMdap) transport via ABC system (periplasm) | ATP [cytosol] + L-alanine-D-glutamate-meso-2;6-diaminoheptanedioate [periplasm] + H2O [cytosol] => ADP [cytosol] + H+ [cytosol] + Phosphate [cytosol] + L-alanine-D-glutamate-meso-2;6-diaminoheptanedioate [cytosol] | several | - | - | -
UM3PL: UDP-N-acetylmuramate:L-alanyl-gamma-D-glutamyl-meso-diaminopimelate ligase | UDP-N-acetylmuramate + ATP + L-alanine-D-glutamate-meso-2;6-diaminoheptanedioate => ADP + H+ + Phosphate + UDP-N-acetylmuramoyl-L-alanyl-D-gamma-glutamyl-meso-2;6-diaminopimelate | cytosol | - | YPO3519 | -
AGMt2pp: GlcNAc-anhMurNAc transport in via proton symport (periplasm) | N-Acetyl-D-glucosamine(anhydrous)N-Acetylmuramic acid [periplasm] + H+ [periplasm] => H+ [cytosol] + N-Acetyl-D-glucosamine(anhydrous)N-Acetylmuramic acid [cytosol] | several | - | YPO3162 | -
AGMH: N-Acetyl-D-glucosamine(anhydrous)N-Acetylmuramyl beta -1;4-N-acetylglucosaminidase | N-Acetyl-D-glucosamine(anhydrous)N-Acetylmuramic acid + H2O => 1;6-anhydrous-N-Acetylmuramate + N-Acetyl-D-glucosamine | cytosol | - | YPO1615 | -
ACGAMK: N-acetylglucosamine kinase | ATP + N-Acetyl-D-glucosamine => ADP + H+ + N-Acetyl-D-glucosamine 6-phosphate | cytosol | 2.7.1.59 | YPO1629 | -
ANHMK: 1;6-anhydrous-N-Acetylmuramate kinase | ATP + 1;6-anhydrous-N-Acetylmuramate + H2O => ADP + H+ + N-acetylmuramate 6-phosphate | cytosol | - | YPO2372 | -
AGM3Pt2pp: GlcNAc-anhMurNAc tripeptide transport in via proton symport (periplasm) | H+ [periplasm] + N-Acetyl-D-glucosamine(anhydrous)N-Acetylmuramyl-tripeptide [periplasm] => H+ [cytosol] + N-Acetyl-D-glucosamine(anhydrous)N-Acetylmuramyl-tripeptide [cytosol] | several | - | YPO3162 | -
AGM3PH: N-Acetyl-D-glucosamine(anhydrous)N-Acetylmuramyl-tripeptide beta -1;4-N-acetylglucosaminidase | N-Acetyl-D-glucosamine(anhydrous)N-Acetylmuramyl-tripeptide + H2O => N-Acetyl-D-glucosamine + 1;6-anhydrous-N-Acetylmuramyl-tripeptide | cytosol | - | YPO1615 | -
AM3PA: anhydrous-N-Acetylmuramyl-tripeptide amidase | 1;6-anhydrous-N-Acetylmuramyl-tripeptide + H2O => 1;6-anhydrous-N-Acetylmuramate + L-alanine-D-glutamate-meso-2;6-diaminoheptanedioate | cytosol | - | YPO3423 | -
AGM3PA: N-Acetyl-D-glucosamine(anhydrous)N-Acetylmuramyl-tripeptide amidase | N-Acetyl-D-glucosamine(anhydrous)N-Acetylmuramyl-tripeptide + H2O => N-Acetyl-D-glucosamine(anhydrous)N-Acetylmuramic acid + L-alanine-D-glutamate-meso-2;6-diaminoheptanedioate | cytosol | - | YPO3423 | -
MDDEP4pp: murein D;D-endopeptidase (murein4px4px4p) (periplasm) | three disacharide linked murein units (tetrapeptide crosslinked tetrapeptide (A2pm->D-ala) & tetrapeptide corsslinked tetrapeptide (A2pm->D-ala)) (middle of chain) + H2O => three disacharide linked murein units (tetrapeptide crosslinked tetrapeptide (A2pm->D-ala); one uncrosslinked tetrapaptide) (middle of chain) | periplasm | - | (YPO3506 or YPO2752) or YPO1176 | -
MLTGY4pp: murein lytic transglycosylase (murein4px4p4p) (periplasm) | three disacharide linked murein units (tetrapeptide crosslinked tetrapeptide (A2pm->D-ala); one uncrosslinked tetrapaptide) (middle of chain) => N-Acetyl-D-glucosamine(anhydrous)N-Acetylmuramyl-tetrapeptide + two disacharide linked murein units; tetrapeptide corsslinked tetrapeptide (A2pm->D-ala) (middle of chain) | periplasm | - | (((YPO0452 or YPO1025) or YPO2957) or YPO2438) or YPO0954 | -
AGM4PApp: N-Acetyl-D-glucosamine(anhydrous)N-Acetylmuramyl-tetrapeptide amidase (periplasm) | N-Acetyl-D-glucosamine(anhydrous)N-Acetylmuramyl-tetrapeptide + H2O => N-Acetyl-D-glucosamine(anhydrous)N-Acetylmuramic acid + L-alanine-D-glutamate-meso-2;6-diaminoheptanedioate-D-alanine | periplasm | - | YPO1023 | -
4PEPTabcpp: tetrapeptide (LalaDgluMdapDala) transport via ABC system (periplasm) | ATP [cytosol] + L-alanine-D-glutamate-meso-2;6-diaminoheptanedioate-D-alanine [periplasm] + H2O [cytosol] => L-alanine-D-glutamate-meso-2;6-diaminoheptanedioate-D-alanine [cytosol] + ADP [cytosol] + H+ [cytosol] + Phosphate [cytosol] | several | - | - | -
UM4PL: UDP-N-acetylmuramate:L-alanyl-gamma-D-glutamyl-meso-diaminopimelate-D-alanine ligase | L-alanine-D-glutamate-meso-2;6-diaminoheptanedioate-D-alanine + ATP + UDP-N-acetylmuramate => ADP + H+ + UDP-N-acetylmuramoyl-L-alanyl-D-gamma-glutamyl-meso-2;6-diaminopimelate-D-alanine + Phosphate | cytosol | - | YPO3519 | -
AGM4Pt2pp: GlcNAc-anhMurNAc tetrapeptide transport in via proton symport (periplasm) | N-Acetyl-D-glucosamine(anhydrous)N-Acetylmuramyl-tetrapeptide [periplasm] + H+ [periplasm] => N-Acetyl-D-glucosamine(anhydrous)N-Acetylmuramyl-tetrapeptide [cytosol] + H+ [cytosol] | several | - | YPO3162 | -
AGM4PH: N-Acetyl-D-glucosamine(anhydrous)N-Acetylmuramyl-tetrapeptide beta -1;4-N-acetylglucosaminidase | N-Acetyl-D-glucosamine(anhydrous)N-Acetylmuramyl-tetrapeptide + H2O => N-Acetyl-D-glucosamine + 1;6-anhydrous-N-Acetylmuramyl-tetrapeptide | cytosol | - | YPO1615 | -
AM4PA: anhydrous-N-Acetylmuramyl-tetrapeptide amidase | H2O + 1;6-anhydrous-N-Acetylmuramyl-tetrapeptide => L-alanine-D-glutamate-meso-2;6-diaminoheptanedioate-D-alanine + 1;6-anhydrous-N-Acetylmuramate | cytosol | - | YPO3423 | -
AGM4PA: N-Acetyl-D-glucosamine(anhydrous)N-Acetylmuramyl-tetrapeptide amidase | N-Acetyl-D-glucosamine(anhydrous)N-Acetylmuramyl-tetrapeptide + H2O => L-alanine-D-glutamate-meso-2;6-diaminoheptanedioate-D-alanine + N-Acetyl-D-glucosamine(anhydrous)N-Acetylmuramic acid | cytosol | - | YPO3423 | -
MDDEP1pp: murein D;D-endopeptidase (murein4px4p) (periplasm) | H2O + two disacharide linked murein units; tetrapeptide corsslinked tetrapeptide (A2pm->D-ala) (middle of chain) => two linked disacharide tetrapeptide murein units (uncrosslinked; middle of chain) | periplasm | - | (YPO3506 or YPO2752) or YPO1176 | -
MLTGY1pp: murein lytic transglycosylase (murein4p4p) (periplasm) | two linked disacharide tetrapeptide murein units (uncrosslinked; middle of chain) => 2 N-Acetyl-D-glucosamine(anhydrous)N-Acetylmuramyl-tetrapeptide | periplasm | - | (((YPO0452 or YPO1025) or YPO2957) or YPO2438) or YPO0954 | -
LALGP: L-alanyl-gamma-L-glutamate peptidase | L-alanine-L-glutamate + H2O => L-Alanine + L-Glutamate | cytosol | 3.4.13.18 | YPO3230 | -
MDDEP3pp: murein D;D-endopeptidase (murein5px4p) (periplasm) | two disacharide linked murein units; pentapeptide crosslinked tetrapeptide (A2pm->D-ala) (middle of chain) + H2O => two linked disacharide pentapeptide and tetrapeptide murein units (uncrosslinked; middle of chain) | periplasm | - | (YPO3506 or YPO2752) or YPO1176 | -
MDDEP2pp: murein D;D-endopeptidase (murein3px4p) (periplasm) | two disacharide linked murein units; tripeptide crosslinked tetrapeptide (A2pm->D-ala) (middle of chain) + H2O => two linked disacharide tetrapeptide and tripeptide murein units (uncrosslinked; middle of chain) | periplasm | - | (YPO3506 or YPO2752) or YPO1176 | -
MLTGY2pp: murein lytic transglycosylase (murein4p3p) (periplasm) | two linked disacharide tetrapeptide and tripeptide murein units (uncrosslinked; middle of chain) => N-Acetyl-D-glucosamine(anhydrous)N-Acetylmuramyl-tetrapeptide + N-Acetyl-D-glucosamine(anhydrous)N-Acetylmuramyl-tripeptide | periplasm | - | (((YPO0452 or YPO1025) or YPO2957) or YPO2438) or YPO0954 | -